One subsystem of Mergem of draft translated to metanetx (mergem v1.1.0) (natJimenez/eukaryo_methods), a genome-scale metabolic model of an organism or community that the file does not name: 8 reactions and 33 genes.
The model file names no subsystems; reactions are grouped by the subsystem or pathway that their identifiers have in BiGG, VMH, KEGG or MetaCyc, so a group may be only a fragment of its pathway.

1. glycerate 2-kinase
   (R)-glycerate + ATP => H+ + 2-phospho-D-glycerate + ADP  (cytosol)
   Genes: gp_EGW__ZERO____FIVE____SIX____SIX____SEVEN______FOUR____SIX______ONE__

2. enolase
   2-phospho-D-glycerate <=> phosphoenolpyruvate + H2O  (cytosol)
   Genes: gp_EGW__ONE____THREE____SIX____THREE____THREE______FOUR____SIX______ONE__ or gp_EGV__NINE____EIGHT____FIVE____FOUR____EIGHT______FOUR____SIX______ONE__ or gp_EGW__ONE____THREE____SIX____THREE____TWO______FOUR____SIX______ONE__ or gp_EGW__ZERO____FIVE____ZERO____FIVE____SIX______FOUR____SIX______ONE__ or gp_EGV__NINE____SIX____SEVEN____ONE____ZERO______FOUR____SIX______ONE__ or gp_EGW__ZERO____ONE____EIGHT____SEVEN____THREE______FOUR____SIX______ONE__ or gp_EGW__ZERO____ONE____SEVEN____ONE____ZERO______FOUR____SIX______ONE__ or gp_EGV__NINE____TWO____NINE____SIX____NINE______FOUR____SIX______ONE__ or gp_EGV__NINE____NINE____FIVE____FIVE____ONE______FOUR____SIX______ONE__ or gp_EGV__NINE____EIGHT____ONE____FIVE____FOUR______FOUR____SIX______ONE__ or gp_EGW__ZERO____SEVEN____NINE____NINE____SIX______FOUR____SIX______ONE__ or gp_EGW__ONE____FIVE____ZERO____SIX____FIVE______FOUR____SIX______ONE__ or gp_EGV__NINE____THREE____ZERO____TWO____THREE______FOUR____SIX______ONE__ or gp_EGW__ONE____THREE____SIX____THREE____FOUR______FOUR____SIX______ONE__ or gp_EGV__NINE____TWO____ZERO____TWO____THREE______FOUR____SIX______ONE__ or gp_EGV__NINE____NINE____FIVE____FIVE____ZERO______FOUR____SIX______ONE__ or gp_EGV__NINE____SIX____FOUR____FOUR____NINE______FOUR____SIX______ONE__ or gp_EGV__NINE____THREE____NINE____FOUR____THREE______FOUR____SIX______ONE__

3. phosphoglycerate mutase
   2-phospho-D-glycerate <=> 3-phospho-D-glycerate  (cytosol)
   Genes: gp_EGV__NINE____EIGHT____FOUR____ZERO____FOUR______FOUR____SIX______ONE__ or gp_EGW__ZERO____EIGHT____SIX____ONE____NINE______FOUR____SIX______ONE__ or gp_EGV__NINE____THREE____FOUR____SEVEN____FOUR______FOUR____SIX______ONE__ or gp_EGW__ONE____FOUR____ZERO____FIVE____FOUR______FOUR____SIX______ONE__ or gp_EGV__NINE____NINE____TWO____EIGHT____TWO______FOUR____SIX______ONE__

4. hydroxypyruvate reductase
   (R)-glycerate + NAD(P)+ <=> hydroxypyruvate + NAD(P)H + H+  (cytosol)
   Genes: gp_EGW__ZERO____ZERO____EIGHT____SIX____FOUR______FOUR____SIX______ONE__ or gp_EGV__NINE____TWO____ONE____EIGHT____NINE______FOUR____SIX______ONE__ or gp_EGV__NINE____EIGHT____NINE____FIVE____EIGHT______FOUR____SIX______ONE__ or gp_EGW__ZERO____ZERO____FOUR____ZERO____SEVEN______FOUR____SIX______ONE__

5. serine:glyoxylate aminotransferase
   glyoxylate + L-serine <=> hydroxypyruvate + glycine  (cytosol)
   Genes: gp_EGV__NINE____FIVE____THREE____ONE____NINE______FOUR____SIX______ONE__

6. 5,10-methylenetetrahydrofolate:glycine hydroxymethyltransferase
   L-serine + a tetrahydrofolate <=> glycine + a 5,10-methylenetetrahydrofolate + H2O  (cytosol)
   Genes: gp_EGW__ZERO____ONE____TWO____SEVEN____NINE______FOUR____SIX______ONE__ or gp_EGW__ZERO____TWO____TWO____SIX____SEVEN______FOUR____SIX______ONE__

7. L-serine:glyoxylate aminotransferase
   glycine + hydroxypyruvate <=> glyoxylate + L-serine  (cytosol)
   Genes: gp_EGV__NINE____FIVE____THREE____ONE____NINE______FOUR____SIX______ONE__

8. malate dehydrogenase
   (S)-malate + NAD+ <=> oxaloacetate + NADH + H+  (cytosol)
   Genes: gp_EGW__ZERO____ONE____EIGHT____THREE____FIVE______FOUR____SIX______ONE__ or gp_EGW__ZERO____ZERO____THREE____FIVE____EIGHT______FOUR____SIX______ONE__

Subsystem: formaldehyde assimilation I (serine pathway)